# Benzoate degradation - Microbacterium sp. 1.5R
KEGG pathway micr00362
Organism: Microbacterium sp. 1.5R (Prokaryotes > Bacteria > Actinomycetota > Microbacterium)
Projected from a reference pathway through KEGG orthologs, so not all of it need apply to this organism.
Class: Metabolism > Xenobiotics biodegradation and metabolism

[Reactions]
  3-Oxoadipyl-CoA => Succinyl-CoA + Acetyl-CoA. Succinyl-CoA + Acetyl-CoA <=> CoA + 3-Oxoadipyl-CoA (R00829, EC 2.3.1.16). Catalysed by acetyl-CoA acyltransferase: BMW26_08945, BMW26_15355.
  2-Carboxy-2,5-dihydro-5-oxofuran-2-acetate <=> 2-Oxo-2,3-dihydrofuran-5-acetate. 2-Carboxy-2,5-dihydro-5-oxofuran-2-acetate <=> 2-Oxo-2,3-dihydrofuran-5-acetate + CO2 (R03470, EC 4.1.1.44). Catalysed by 4-carboxymuconolactone decarboxylase: BMW26_14385.
  3-Oxopimeloyl-CoA => Glutaryl-CoA. 3-Oxopimeloyl-CoA + CoA <=> Glutaryl-CoA + Acetyl-CoA (R05586, EC 2.3.1.16). Catalysed by acetyl-CoA acyltransferase: BMW26_08945, BMW26_15355.
  Glutaryl-CoA => Crotonoyl-CoA. Glutaryl-CoA + Electron-transferring flavoprotein <=> Crotonoyl-CoA + Reduced electron-transferring flavoprotein + CO2 (R02488, EC 1.3.8.6). Catalysed by glutaryl-CoA dehydrogenase: BMW26_04345, BMW26_04485.
  Crotonoyl-CoA => (S)-3-Hydroxybutanoyl-CoA. (S)-3-Hydroxybutanoyl-CoA <=> Crotonoyl-CoA + H2O (R03026, EC 4.2.1.17). Catalysed by enoyl-CoA hydratase: BMW26_15320.
  (S)-3-Hydroxybutanoyl-CoA => Acetoacetyl-CoA. (S)-3-Hydroxybutanoyl-CoA + NADP+ <=> Acetoacetyl-CoA + NADPH + H+ (R01976, EC 1.1.1.157). Catalysed by 3-hydroxybutyryl-CoA dehydrogenase: BMW26_04810, BMW26_07445.
  Acetoacetyl-CoA => Acetyl-CoA. 2 Acetyl-CoA <=> CoA + Acetoacetyl-CoA (R00238, EC 2.3.1.16, 2.3.1.9). Catalysed by acetyl-CoA C-acetyltransferase: BMW26_07320, BMW26_14585; acetyl-CoA acyltransferase: BMW26_08945, BMW26_15355.
